One subsystem of Path2Models BMID000000142756, a genome-scale metabolic model of Streptococcus suis D9: 12 reactions and 8 genes.
The model assigns no subsystems; reactions are grouped by the KEGG pathway of their KEGG reaction, so a group may be only a fragment of its pathway. Arrows are two-way because the pipeline did not curate directions.

1. acetyl-CoA:acetoacetyl-CoA C-acetyltransferase (thioester-hydrolysing, carboxymethyl-forming), EC 2.3.3.10, 4.1.3.5
   H(+) + CoA + (3S)-3-hydroxy-3-methylglutaryl-CoA(5-) ⇌ acetoacetyl-CoA(4-) + H2O + acetyl-CoA(4-)  (intracellular)
   Genes: SSUD9_1650
   KEGG R01978

2. Acetyl-CoA:acetyl-CoA C-acetyltransferase, EC 2.3.1.16, 2.3.1.9
   CoA + acetoacetyl-CoA(4-) ⇌ 2 acetyl-CoA(4-)  (intracellular)
   Genes: SSUD9_1649
   KEGG R00238

3. L-Isoleucine:oxygen oxidoreductase (deaminating), EC 1.4.3.2
   H2O + L-isoleucine zwitterion + dioxygen ⇌ NH4(+) + hydrogen peroxide + (S)-3-methyl-2-oxovalerate  (intracellular)
   Genes: SSUD9_0921
   KEGG R02197

4. L-Isoleucine:2-oxoglutarate aminotransferase, EC 2.6.1.42, 2.6.1.67
   2-oxoglutarate + L-isoleucine zwitterion ⇌ (S)-3-methyl-2-oxovalerate + L-glutamate  (intracellular)
   Genes: SSUD9_0921
   KEGG R02199

5. R07603, EC 1.2.4.4
   2 H(+) + (S)-3-methyl-2-oxovalerate + Thiamine diphosphate ⇌ CO(2) + 2-Methyl-1-hydroxybutyl-TPP  (intracellular)
   Genes: SSUD9_1863
   KEGG R07603

6. R07604, EC 1.2.4.4
   H(+) + [Dihydrolipoyllysine-residue (2-methylpropanoyl)transferase] S-(2-methylbutanoyl)dihydrolipoyllysine + Thiamine diphosphate ⇌ 2-Methyl-1-hydroxybutyl-TPP + Enzyme N6-(lipoyl)lysine  (intracellular)
   Genes: SSUD9_1863
   KEGG R07604

7. enzyme N6-(dihydrolipoyl)lysine:NAD+ oxidoreductase, EC 1.8.1.4
   H(+) + NADH(2-) + Enzyme N6-(lipoyl)lysine ⇌ dihydrolipoylprotein + NAD(+)  (intracellular)
   Genes: SSUD9_1863 or SSUD9_1864 or SSUD9_1865 or SSUD9_1866
   KEGG R07618

8. (S)-2-methylbutanoyl-CoA:enzyme N6-(dihydrolipoyl)lysine S-(2-methylbutanoyl)transferase, EC 2.3.1.168
   dihydrolipoylprotein + 2-methylbutanoyl-CoA ⇌ CoA + [Dihydrolipoyllysine-residue (2-methylpropanoyl)transferase] S-(2-methylbutanoyl)dihydrolipoyllysine  (intracellular)
   Genes: SSUD9_1863
   KEGG R03174

9. L-leucine:NAD+ oxidoreductase (deaminating), EC 1.4.1.9
   H(+) + NADH(2-) + NH4(+) + 4-methyl-2-oxopentanoate ⇌ L-leucine zwitterion + H2O + NAD(+)  (intracellular)
   Genes: SSUD9_0921
   KEGG R01088

10. L-Leucine:2-oxoglutarate aminotransferase, EC 2.6.1.42, 2.6.1.6, 2.6.1.67
   4-methyl-2-oxopentanoate + L-glutamate ⇌ L-leucine zwitterion + 2-oxoglutarate  (intracellular)
   Genes: SSUD9_0921
   KEGG R01090

11. L-Valine:2-oxoglutarate aminotransferase, EC 2.6.1.42, 2.6.1.6
   3-methyl-2-oxobutanoate + L-glutamate ⇌ L-valine zwitterion + 2-oxoglutarate  (intracellular)
   Genes: SSUD9_0921 or SSUD9_0376
   KEGG R01214

12. L-Valine:NAD+ oxidoreductase(deaminating), EC 1.4.1.23, 1.4.1.9
   H(+) + NADH(2-) + NH4(+) + 3-methyl-2-oxobutanoate ⇌ L-valine zwitterion + H2O + NAD(+)  (intracellular)
   Genes: SSUD9_0376 or SSUD9_0921
   KEGG R01434

Genes: SSUD9_1863, SSUD9_1864, SSUD9_1865, SSUD9_1866, SSUD9_1649, SSUD9_1650, SSUD9_0921, SSUD9_0376

Subsystem: Valine, leucine and isoleucine degradation